One subsystem of AGORA2 Streptococcus agalactiae CCUG 29782, a genome-scale metabolic model of Streptococcus agalactiae CCUG 29782, version 2.01: 4 reactions and 1 gene.

- CMP-N-acetyl-beta-neuraminate(2-) + ganglioside GM1 <-> CMP + GD1b + H+ in the cytosol. GD1b synthase, encoded by SAG0056_RS0100955.
- N-Acetyl-D-galactosaminyl-1,4-beta-N-acetylneuraminyl-2,3-alpha-D- galactosyl-1,4-beta-D-glucosylceramide + CMP-N-acetyl-beta-neuraminate(2-) <-> CMP + GD2 + H+ in the cytosol. GD2 synthase, encoded by SAG0056_RS0100955.
- CMP-N-acetyl-beta-neuraminate(2-) + GT1a <-> CMP + GQ1 + H+ in the cytosol. GQ1 synthase, encoded by SAG0056_RS0100955.
- CMP-N-acetyl-beta-neuraminate(2-) + N-acetylneuraminosyl-D-galactosyl-N-acetyl-D-galactosaminyl-(N-acetylneuraminosyl)-D-galactosyl-D-glucosylceramide dianion <-> CMP + GT1b + H+ in the cytosol. GT1b synthase, encoded by SAG0056_RS0100955.

Subsystem: O-glycan degradation